Genome-scale model of Yarrowia lipolytica W29 (yhong075-sketch/iyali26_gem): Transport, ER membrane
Organism: Yarrowia lipolytica
55 reactions.

reaction | equation | compartment | EC | gene rule | PMID
laurate transport, cytoplasm-ER membrane | laurate [cytoplasm] <=> laurate [endosomal membrane] | several | - | - | -
myristate transport, cytoplasm-ER membrane | myristate [cytoplasm] <=> myristate [endosomal membrane] | several | - | - | -
palmitate transport, cytoplasm-ER membrane | palmitate [cytoplasm] <=> palmitate [endosomal membrane] | several | - | - | -
palmitoleate transport, cytoplasm-ER membrane | palmitoleate [cytoplasm] <=> palmitoleate [endosomal membrane] | several | - | - | -
stearate transport, cytoplasm-ER membrane | stearate [cytoplasm] <=> stearate [endosomal membrane] | several | - | - | -
oleate transport, cytoplasm-ER membrane | oleate [cytoplasm] <=> oleate [endosomal membrane] | several | - | - | -
malonyl-CoA transport, cytoplasm-ER membrane | malonyl-CoA [cytoplasm] <=> malonyl-CoA [endosomal membrane] | several | - | - | -
lauroyl-CoA transport, cytoplasm-ER membrane | lauroyl-CoA [cytoplasm] <=> lauroyl-CoA [endosomal membrane] | several | - | - | -
myristoyl-CoA transport, cytoplasm-ER membrane | myristoyl-CoA [cytoplasm] <=> myristoyl-CoA [endosomal membrane] | several | - | - | -
palmitoyl-CoA transport, cytoplasm-ER membrane | palmitoyl-CoA [cytoplasm] <=> palmitoyl-CoA [endosomal membrane] | several | - | - | -
palmitoleoyl-CoA transport, cytoplasm-ER membrane | palmitoleoyl-CoA [cytoplasm] <=> palmitoleoyl-CoA [endosomal membrane] | several | - | - | -
stearoyl-CoA transport, cytoplasm-ER membrane | stearoyl-CoA [cytoplasm] <=> stearoyl-CoA [endosomal membrane] | several | 3.6.3.47 | - | -
oleoyl-CoA transport, cytoplasm-ER membrane | oleoyl-CoA [cytoplasm] <=> oleoyl-CoA [endosomal membrane] | several | - | - | -
icosanoyl-CoA transport, cytoplasm-ER membrane | icosanoyl-CoA [cytoplasm] <=> icosanoyl-CoA [endosomal membrane] | several | - | - | -
docosanoyl-CoA transport, cytoplasm-ER membrane | docosanoyl-CoA [cytoplasm] <=> docosanoyl-CoA [endosomal membrane] | several | - | - | -
tetracosanoyl-CoA transport, cytoplasm-ER membrane | tetracosanoyl-CoA [cytoplasm] <=> tetracosanoyl-CoA [endosomal membrane] | several | - | - | -
hexacosanoyl-CoA transport, cytoplasm-ER membrane | hexacosanoyl-CoA [cytoplasm] <=> hexacosanoyl-CoA [endosomal membrane] | several | - | - | -
H+ transport, cytoplasm-ER membrane | H+_p+1 [cytoplasm] <=> H+_p+1 [endosomal membrane] | several | - | - | -
H2O transport, cytoplasm-ER membrane | H2O [cytoplasm] <=> H2O [endosomal membrane] | several | - | - | -
CO2 transport, cytoplasm-ER membrane | CO2 [cytoplasm] <=> CO2 [endosomal membrane] | several | - | - | -
coenzyme A transport, cytoplasm-ER membrane | CoA [cytoplasm] <=> CoA [endosomal membrane] | several | - | - | -
NADPH transport, cytoplasm-ER membrane | NADPH [cytoplasm] <=> NADPH [endosomal membrane] | several | - | - | -
NADP(+) transport, cytoplasm-ER membrane | NADP(+)_C21H28N7O17P3 [cytoplasm] <=> NADP(+)_C21H28N7O17P3 [endosomal membrane] | several | - | - | -
O2 transport, cytoplasm-ER membrane | oxygen [cytoplasm] <=> oxygen [endosomal membrane] | several | - | - | -
NADH transport, cytoplasm-ER membrane | NADH [cytoplasm] <=> NADH [endosomal membrane] | several | - | - | -
NAD transport, cytoplasm-ER membrane | NAD [cytoplasm] <=> NAD [endosomal membrane] | several | - | - | -
glycerol 3-phosphate transport, cytoplasm-ER membrane | glycerol 3-phosphate [cytoplasm] <=> glycerol 3-phosphate [endosomal membrane] | several | - | - | -
dihydroxyacetone phosphate transport, cytoplasm-ER membrane | dihydroxyacetone phosphate [cytoplasm] <=> dihydroxyacetone phosphate [endosomal membrane] | several | - | - | -
diphosphate transport, cytoplasm-ER membrane | diphosphate [cytoplasm] <=> diphosphate [endosomal membrane] | several | - | - | -
phosphate transport, cytoplasm-ER membrane | phosphate [cytoplasm] <=> phosphate [endosomal membrane] | several | - | - | -
CTP transport, cytoplasm-ER membrane | CTP [cytoplasm] <=> CTP [endosomal membrane] | several | - | - | -
CDP transport, cytoplasm-ER membrane | CDP [cytoplasm] <=> CDP [endosomal membrane] | several | - | - | -
CMP transport, cytoplasm-ER membrane | CMP [cytoplasm] <=> CMP [endosomal membrane] | several | - | - | -
CDP-ethanolamine transport, cytoplasm-ER membrane | CDP-ethanolamine [cytoplasm] <=> CDP-ethanolamine [endosomal membrane] | several | - | - | -
CDP-choline transport, cytoplasm-ER membrane | CDP-choline [cytoplasm] <=> CDP-choline [endosomal membrane] | several | - | - | -
ATP transport, cytoplasm-ER membrane | ATP [cytoplasm] <=> ATP [endosomal membrane] | several | - | - | -
AMP transport, cytoplasm-ER membrane | AMP [cytoplasm] <=> AMP [endosomal membrane] | several | - | - | -
L-serine transport, cytoplasm-ER membrane | L-serine [cytoplasm] <=> L-serine [endosomal membrane] | several | - | - | -
myo-inositol transport, cytoplasm-ER membrane | myo-inositol [cytoplasm] <=> myo-inositol [endosomal membrane] | several | - | - | -
S-adenosyl-L-methionine transport, cytoplasm-ER membrane | S-adenosyl-L-methionine [cytoplasm] <=> S-adenosyl-L-methionine [endosomal membrane] | several | - | - | -
S-adenosyl-L-homocysteine transport, cytoplasm-ER membrane | S-adenosyl-L-homocysteine [cytoplasm] <=> S-adenosyl-L-homocysteine [endosomal membrane] | several | - | - | -
episterol transport, cytoplasm-ER membrane | episterol [cytoplasm] <=> episterol [endosomal membrane] | several | - | - | -
fecosterol transport, cytoplasm-ER membrane | fecosterol [cytoplasm] <=> fecosterol [endosomal membrane] | several | - | - | -
lanosterol transport, cytoplasm-ER membrane | lanosterol [cytoplasm] <=> lanosterol [endosomal membrane] | several | - | - | -
ergosterol transport, cytoplasm-ER membrane | ergosterol [cytoplasm] <=> ergosterol [endosomal membrane] | several | - | - | -
zymosterol transport, cytoplasm-ER membrane | zymosterol [cytoplasm] <=> zymosterol [endosomal membrane] | several | - | - | -
sn-glycero-3-phosphocholine transport, ER membrane-cytoplasm | sn-glycero-3-phosphocholine [endosomal membrane] <=> sn-glycero-3-phosphocholine [cytoplasm] | several | - | - | -
phosphatidyl-L-serine transport, ER membrane-cytoplasm | phosphatidyl-L-serine [endosomal membrane] <=> phosphatidyl-L-serine [cytoplasm] | several | - | - | -
phosphatidylcholine transport, ER membrane-cytoplasm | phosphatidylcholine [endosomal membrane] <=> phosphatidylcholine [cytoplasm] | several | - | - | -
phosphatidylethanolamine transport, ER membrane-cytoplasm | phosphatidylethanolamine [endosomal membrane] <=> phosphatidylethanolamine [cytoplasm] | several | - | - | -
triglyceride transport, ER membrane-cytoplasm | triglyceride [endosomal membrane] <=> triglyceride [cytoplasm] | several | - | - | -
diglyceride transport, cytoplasm-ER membrane | diglyceride [cytoplasm] <=> diglyceride [endosomal membrane] | several | - | - | -
1-phosphatidyl-1D-myo-inositol transport, cytoplasm-ER membrane | 1-phosphatidyl-1D-myo-inositol [cytoplasm] <=> 1-phosphatidyl-1D-myo-inositol [endosomal membrane] | several | - | - | -
linoleoyl-CoA transport, cytoplasm-ER membrane | linoleoyl-CoA [cytoplasm] <=> linoleoyl-CoA [endosomal membrane] | several | - | - | -
Glyceron phosphate transport | acylglycerone phosphate [endosomal membrane] <=> Glyceron phosphate [cytoplasm] | several | - | - | -